Amino sugar and nucleotide sugar metabolism in an organism or community that the file does not name
Subsystem of iNovo_base_2022 (GLBRC/iNovo), a genome-scale metabolic model of an organism or community that the file does not name. It holds 9 reactions and 9 genes.
The model file names no subsystems; reactions are grouped by the subsystem or pathway that their identifiers have in BiGG, VMH, KEGG or MetaCyc, so a group may be only a fragment of its pathway.

- Chitobiose + H2O => 2 N-acetyl-d-glucosamine in the cytosol. chitobiose N-acetylglucosaminohydrolase, encoded by SARO_RS05445 or SARO_RS12165. KEGG R00022.
- N-acetyl-d-glucosamine 6-phosphate + H2O <=> D-glucosamine 6-phosphate + acetate in the cytosol. N-Acetyl-D-glucosamine-6-phosphate amidohydrolase, encoded by SARO_RS12145. KEGG R02059.
- alpha-D-glucosamine 1-phosphate <=> D-glucosamine 6-phosphate in the cytosol. D-Glucosamine 1-phosphate 1,6-phosphomutase, encoded by SARO_RS02415. KEGG R02060.
- Acetyl-CoA + alpha-D-glucosamine 1-phosphate => CoA + N-acetyl-alpha-d-glucosamine 1-phosphate in the cytosol. Acetyl-CoA:D-glucosamine-1-phosphate N-acetyltransferase, encoded by SARO_RS05990. KEGG R05332.
- UTP + N-acetyl-alpha-d-glucosamine 1-phosphate => Diphosphate + UDP-N-acetyl-alpha-D-glucosamine in the cytosol. UTP:N-acetyl-alpha-D-glucosamine-1-phosphate uridylyltransferase, encoded by SARO_RS05990. KEGG R00416.
- UDP-N-acetyl-alpha-D-glucosamine => UDP-N-acetyl-D-mannosamine in the cytosol. UDP-N-acetyl-D-glucosamine 2-epimerase, encoded by SARO_RS15995. KEGG R00420.
- UDP-N-acetyl-D-mannosamine + 2 NAD+ + H2O => UDP-N-acetyl-D-mannosaminouronate + 2 NADH + 2 H+ in the cytosol. UDP-N-acetyl-alpha-D-mannosamine:NAD+ 6-oxidoreductase, encoded by SARO_RS15990. KEGG R03317.
- Phosphoenolpyruvate + UDP-N-acetyl-alpha-D-glucosamine => UDP-N-acetyl-3-(1-carboxyvinyl)-D-glucosamine + Orthophosphate in the cytosol. Phosphoenolpyruvate:UDP-N-acetyl-D-glucosamine 1-carboxyvinyl-transferase, encoded by SARO_RS02250. KEGG R00660.
- UDP-N-acetyl-3-(1-carboxyvinyl)-D-glucosamine + NADPH + H+ => UDP-N-acetylmuramate + NADP+ in the cytosol. UDP-N-acetylmuramate:NADP+ oxidoreductase, encoded by SARO_RS05660. KEGG R03192.

Genes: SARO_RS05445, SARO_RS12165, SARO_RS05990, SARO_RS15995, SARO_RS02250, SARO_RS12145, SARO_RS02415, SARO_RS05660, SARO_RS15990